SRR9205695.asm1 (Gibbons-Lab/2021_microbiome_course_data): Pyrimidine metabolism
Organism: an organism or community that the file does not name
17 reactions and 5 genes.
The model file names no subsystems; reactions are grouped by the subsystem or pathway that their identifiers have in BiGG, VMH, KEGG or MetaCyc, so a group may be only a fragment of its pathway.

reaction | equation | compartment | EC | gene rule | PMID
DATP:cytidine 5'-phosphotransferase | Cytidine + DATP → CMP + DADP + H+ | cytosol | 2.7.1.48 | k141_39_344 | -
DATP:uridine 5'-phosphotransferase | DATP + Uridine → DADP + H+ + UMP | cytosol | 2.7.1.48 | k141_39_344 | -
DCMP deaminase | DCMP + H2O + H+ → DUMP + Ammonium | cytosol | 3.5.4.12 | k141_61_58 | -
DCTP:cytidine 5'-phosphotransferase | Cytidine + DCTP → CMP + DCDP + H+ | cytosol | 2.7.1.48 | k141_39_344 | -
DCTP:uridine 5'-phosphotransferase | DCTP + Uridine → DCDP + H+ + UMP | cytosol | 2.7.1.48 | k141_39_344 | -
DGTP:cytidine 5'-phosphotransferase | Cytidine + DGTP → CMP + DGDP + H+ | cytosol | 2.7.1.48 | k141_39_344 | -
DGTP:uridine 5'-phosphotransferase | DGTP + Uridine → DGDP + H+ + UMP | cytosol | 2.7.1.48 | k141_39_344 | -
Dihydropyrimidinase | 5,6-dihydrouracil + H2O → N-Carbamoyl-beta-alanine + H+ | cytosol | 3.5.2.2 | k141_4_45 | -
DTTP:cytidine 5'-phosphotransferase | Cytidine + DTTP → CMP + DTDP + H+ | cytosol | 2.7.1.48 | k141_39_344 | -
DTTP:uridine 5'-phosphotransferase | DTTP + Uridine → DTDP + H+ + UMP | cytosol | 2.7.1.48 | k141_39_344 | -
DUTP:cytidine 5'-phosphotransferase | Cytidine + DUTP ⇌ CMP + DUDP + H+ | cytosol | 2.7.1.48 | k141_39_344 | -
DUTP:uridine 5'-phosphotransferase | DUTP + Uridine → DUDP + H+ + UMP | cytosol | 2.7.1.48 | k141_39_344 | -
UTP:cytidine 5'-phosphotransferase | Cytidine + UTP → CMP + H+ + UDP | cytosol | 2.7.1.48 | k141_39_344 | -
UTP:uridine 5'-phosphotransferase | Uridine + UTP → H+ + UDP + UMP | cytosol | 2.7.1.48 | k141_39_344 | -
ITP:cytidine 5'-phosphotransferase | Cytidine + ITP → CMP + H+ + IDP | cytosol | 2.7.1.48 | k141_39_344 or k141_52_32 | -
Pyruvate kinase(5) | H+ + IDP + Phosphoenolpyruvate → ITP + Pyruvate | cytosol | 2.7.1.40 | k141_16_57 | -
Uridine kinase (ITP:Uridine) | ITP + Uridine → H+ + IDP + UMP | cytosol | 2.7.1.48 | k141_39_344 or k141_52_32 | -

Genes: k141_39_344, k141_61_58, k141_4_45, k141_52_32, k141_16_57